Lactobacillus reuteri strain 609d (Tjmoutinho/Lactobacillus): Histidine metabolism
Organism: Limosilactobacillus reuteri
4 reactions and 4 genes.
The model file names no subsystems; reactions are grouped by the subsystem or pathway that their identifiers have in BiGG, VMH, KEGG or MetaCyc, so a group may be only a fragment of its pathway.

- H2O + Anserine <=> beta-Alanine + 1-Methylhistidine in the cytosol. beta-Alanyl-N(pai)-methyl-L-histidine hydrolase (EC 3.4.13.20, 3.4.13.5), encoded by 1598_._319_._peg_._1105.
- L-Glutamate + Formamide => H2O + N-Formimino-L-glutamate in the cytosol. N-Formimino-L-glutamate formiminohydrolase (EC 3.5.3.8), encoded by 1598_._319_._peg_._223.
- L-Glutamate + 5-Formiminotetrahydrofolate <=> Tetrahydrofolate + N-Formimino-L-glutamate in the cytosol. 5-Formiminotetrahydrofolate:L-glutamate N-formiminotransferase (EC 2.1.2.5), encoded by 1598_._319_._peg_._1907.
- D-erythro-imidazol-glycerol-phosphate => H2O + imidazole acetol-phosphate in the cytosol. D-erythro-1-(Imidazol-4-yl)glycerol 3-phosphate hydro-lyase (EC 4.2.1.19), encoded by 1598_._319_._peg_._27.

Genes: 1598_._319_._peg_._1105, 1598_._319_._peg_._223, 1598_._319_._peg_._27, 1598_._319_._peg_._1907